Riboflavin Metabolism in Mycobacterium tuberculosis H37Rv
Subsystem of iOSDD (erolkavvas/iEK1011_materials), a genome-scale metabolic model of Mycobacterium tuberculosis H37Rv. It holds 10 reactions and 9 genes.

1. Diaminohydroxyphosphoribosylaminopryrimidine deaminase (25drapp), EC 3.5.4.26
   H2O + H+ + 2,5-Diamino-6-(ribosylamino)-4-(3H)-pyrimidinone 5'-phosphate → Ammonium + 5-Amino-6-(5'-phosphoribosylamino)uracil  (cytosol)
   Genes: ribG

2. 5-amino-6-(5-phosphoribosylamino)uracil reductase, EC 1.1.1.193
   H+ + Nicotinamide adenine dinucleotide phosphate - reduced + 5-Amino-6-(5'-phosphoribosylamino)uracil → Nicotinamide adenine dinucleotide phosphate + 5-Amino-6-(5'-phosphoribitylamino)uracil  (cytosol)
   Genes: ribD

3. GTP cyclohydrolase II
   3 H2O + GTP C10H12N5O14P3 → Diphosphate + 2 H+ + Formate + 2 5 Diamino 6 hydroxy 4 5 phosphoribosylamino pyrimidine C9H14N5O8P  (cytosol)
   Genes: ribA2 or ribA1

4. Diaminohydroxyphosphoribosylaminopyrimidine deaminase
   H2O + H+ + 2 5 Diamino 6 hydroxy 4 5 phosphoribosylamino pyrimidine C9H14N5O8P → Ammonium + 5-Amino-6-(5'-phosphoribosylamino)uracil  (cytosol)
   Genes: ribG

5. Nicotinate-nucleotide dimethylbenzimidazole phosphoribosyltransferase, EC 2.4.2.21
   Nicotinate D-ribonucleotide + 5,6-Dimethylbenzimidazole → H+ + Nicotinate + N1-(5-Phospho-alpha-D-ribosyl)-5,6-dimethylbenzimidazole  (cytosol)
   Genes: cobT

6. Acid phosphatase (FMN), EC 3.1.3.102, 3.1.3.2
   H2O + FMN C17H19N4O9P → Phosphate + Riboflavin C17H20N4O6  (cytosol)
   Genes: sapM

7. Riboflavin kinase, EC 2.7.1.26
   ATP C10H12N5O13P3 + Riboflavin C17H20N4O6 → H+ + ADP C10H12N5O10P2 + FMN C17H19N4O9P  (cytosol)
   Genes: ribF

8. FMN adenylyltransferase, EC 2.7.7.2
   ATP C10H12N5O13P3 + H+ + FMN C17H19N4O9P → Diphosphate + Flavin adenine dinucleotide oxidized  (cytosol)
   Genes: ribF

9. Riboflavin synthase, EC 2.5.1.78, 2.5.1.9
   3,4-dihydroxy-2-butanone 4-phosphate + 4-(1-D-Ribitylamino)-5-aminouracil → 2 H2O + Phosphate + 6,7-Dimethyl-8-(1-D-ribityl)lumazine  (cytosol)
   Genes: ribC and ribH

10. Riboflavin synthase, EC 2.5.1.9
   2 6,7-Dimethyl-8-(1-D-ribityl)lumazine → Riboflavin C17H20N4O6 + 4-(1-D-Ribitylamino)-5-aminouracil  (cytosol)
   Genes: ribC and ribH